One subsystem of Hyphomicrobium-nitrativorans (paromita98/RECONSTRUCTION-OF-GENOME-SCALE-METABOLIC-MODEL), a genome-scale metabolic model of Hyphomicrobium nitrativorans: 5 reactions and 5 genes.

1. O-acetyl-L-homoserine:methanethiol 3-amino-3-carboxypropyltransferase, EC 2.5.1.49
   MTTL + O-Acetyl-L-homoserine => H+ + L-Methionine + Acetate  (cytosol)
   Genes: NC_022997_1_3012653_3011394 or NC_022997_1_465490_464360
   KEGG R00651; MetaNetX MNXR95634

2. O-acetyl-L-homoserine:hydrogen sulfide S-(3-amino-3-carboxypropyl)transferase, EC 2.5.1.49
   O-Acetyl-L-homoserine + H2S => Acetate + Homocysteine  (cytosol)
   Genes: NC_022997_1_3012653_3011394 or NC_022997_1_465490_464360
   KEGG R01287; MetaNetX MNXR95631

3. 5-Methylthio-5-deoxy-D-ribose-1-phosphate ketol-isomerase, EC 5.3.1.23
   methylthioribose-1-phosphate <=> methylthioribulose-1-phosphate  (cytosol)
   Genes: NC_022997_1_3617115_3616018
   KEGG R04420; MetaNetX MNXR101759

4. O3-acetyl-L-serine:thiosulfate 2-amino-2-carboxyethyltransferase (reducing, L-cysteine-forming), EC 2.5.1.49
   O-Acetyl-L-serine + H2S2O3 + trdrd => H+ + Acetate + Sulfite + L-Cysteine + trdox  (cytosol)
   Genes: NC_022997_1_2831037_2830120 or NC_022997_1_3012653_3011394 or NC_022997_1_465490_464360 or NC_022997_1_679587_680510
   KEGG R04859; MetaNetX MNXR95636

5. S-methyl-5-thioribose-1-phosphate isomerase, EC 5.3.1.23
   5-Deoxyribose-1-phosphate <=> 5-deoxy-D-ribulose-1-phosphate-c0  (cytosol)
   Genes: NC_022997_1_3617115_3616018

Genes: NC_022997_1_3012653_3011394, NC_022997_1_465490_464360, NC_022997_1_3617115_3616018, NC_022997_1_2831037_2830120, NC_022997_1_679587_680510

Subsystem: S-methyl-5-thio-alpha-D-ribose 1-phosphate degradation II